A KEGG organism pathway
Organism: Escherichia coli UM146 (Prokaryotes > Bacteria > Enterobacteria > Escherichia)
Projected from a reference pathway through KEGG orthologs, so not all of it need apply to this organism.

## Reaction sequence 1
1) L-Glutamine => Carbamoyl phosphate. 2 ATP + L-Glutamine + HCO3- + H2O <=> 2 ADP + Orthophosphate + L-Glutamate + Carbamoyl phosphate (R00575, EC 6.3.5.5). Catalysed by carbamoyl-phosphate synthase large subunit: carB (UM146_22940); carbamoyl-phosphate synthase small subunit: UM146_22935.
2) Carbamoyl phosphate => N-Carbamoyl-L-aspartate. Carbamoyl phosphate + L-Aspartate <=> Orthophosphate + N-Carbamoyl-L-aspartate (R01397, EC 2.1.3.2). Catalysed by aspartate carbamoyltransferase catalytic subunit: pyrB (UM146_21490); aspartate carbamoyltransferase regulatory subunit: UM146_21485.
3) N-Carbamoyl-L-aspartate <=> (S)-Dihydroorotate. (S)-Dihydroorotate + H2O <=> N-Carbamoyl-L-aspartate (R01993, EC 3.5.2.3). Catalysed by dihydroorotase: UM146_12020.
4) (S)-Dihydroorotate <=> Orotate. (S)-Dihydroorotate + Quinone <=> Orotate + Hydroquinone (R01868, EC 1.3.5.2). Catalysed by dihydroorotate dehydrogenase: UM146_12850.
5) Orotate + 5-Phospho-alpha-D-ribose 1-diphosphate <=> Orotidine 5'-phosphate. Orotidine 5'-phosphate + Diphosphate <=> Orotate + 5-Phospho-alpha-D-ribose 1-diphosphate (R01870, EC 2.4.2.10). Catalysed by orotate phosphoribosyltransferase: pyrE (UM146_18365).
6) Orotidine 5'-phosphate => UMP. Orotidine 5'-phosphate <=> UMP + CO2 (R00965, EC 4.1.1.23). Catalysed by orotidine-5'-phosphate decarboxylase: UM146_10365.

## Reaction sequence 2
1) UDP => dUDP. dUDP + Thioredoxin disulfide + H2O <=> Thioredoxin + UDP (R02018, EC 1.17.4.1). Catalysed by ribonucleoside-diphosphate reductase alpha chain: UM146_03205, UM146_05635; ribonucleoside-diphosphate reductase beta chain: nrdB (UM146_05630), nrdF (UM146_03200).
2) dUDP <=> dUTP. ATP + dUDP <=> ADP + dUTP (R02331, EC 2.7.4.6). Catalysed by nucleoside-diphosphate kinase: ndk (UM146_04115).
3) dUTP => dUMP. dUTP + H2O <=> dUMP + Diphosphate (R02100, EC 3.6.1.23). Catalysed by dUTP diphosphatase: dut (UM146_18355).
4) dUMP => dTMP. dUMP + 5,10-Methylenetetrahydrofolate <=> Dihydrofolate + dTMP (R02101, EC 2.1.1.45). Catalysed by thymidylate synthase: thyA (UM146_02290).
5) dTMP => dTDP. ATP + dTMP <=> ADP + dTDP (R02094, EC 2.7.4.9). Catalysed by dTMP kinase: tmk (UM146_11835).
6) dTDP <=> dTTP. ATP + dTDP <=> ADP + dTTP (R02093, EC 2.7.4.6). Catalysed by nucleoside-diphosphate kinase: ndk.

## Reaction sequence 3
1) UMP <=> UDP. ATP + UMP <=> ADP + UDP (R00158, EC 2.7.4.22). Catalysed by uridylate kinase: pyrH (UM146_23660).
2) UDP <=> UTP. ATP + UDP <=> ADP + UTP (R00156, EC 2.7.4.6). Catalysed by nucleoside-diphosphate kinase: ndk.
3) UTP => CTP. ATP + UTP + Ammonia <=> ADP + Orthophosphate + CTP (R00571, EC 6.3.4.2). Catalysed by CTP synthase: pyrG (UM146_02670). Alternatively: ATP + UTP + L-Glutamine + H2O <=> ADP + Orthophosphate + CTP + L-Glutamate (R00573, EC 6.3.4.2). Catalysed by CTP synthase: pyrG.
4) CTP <=> CDP. ATP + CDP <=> ADP + CTP (R00570, EC 2.7.4.6). Catalysed by nucleoside-diphosphate kinase: ndk.

## Reaction sequence 4
1) Uracil => (Z)-3-Ureidoacrylate peracid. Uracil + Reduced FMN + Oxygen <=> (Z)-3-Ureidoacrylate peracid + FMN (R09936, EC 1.14.99.46). Catalysed by pyrimidine oxygenase: UM146_12550; flavin reductase: UM146_12575.
2) (Z)-3-Ureidoacrylate peracid => (Z)-3-Peroxyaminoacrylate. (Z)-3-Ureidoacrylate peracid + H2O <=> (Z)-3-Peroxyaminoacrylate + Carbamate (R09947, EC 3.5.1.110). Catalysed by ureidoacrylate peracid hydrolase: UM146_12555.
3) (Z)-3-Peroxyaminoacrylate <=> Aminoacrylate (R09982). Catalysed by aminoacrylate peracid reductase: UM146_12560.
4) Aminoacrylate => 3-Oxopropanoate. Aminoacrylate + H2O <=> 3-Oxopropanoate + Ammonia (R09983, EC 3.5.1.-). Catalysed by aminoacrylate hydrolase: UM146_12565.
5) 3-Oxopropanoate => 3-Hydroxypropanoate. 3-Hydroxypropanoate + NADP+ <=> 3-Oxopropanoate + NADPH + H+ (R09289, EC 1.1.1.-). Catalysed by 3-hydroxypropanoate dehydrogenase: UM146_12570; 3-hydroxy acid dehydrogenase / malonic semialdehyde reductase: UM146_09295.

## Reaction sequence 5
1) ADP => dADP. dADP + Thioredoxin disulfide + H2O <=> Thioredoxin + ADP (R02017, EC 1.17.4.1). Catalysed by ribonucleoside-diphosphate reductase alpha chain: UM146_03205, UM146_05635; ribonucleoside-diphosphate reductase beta chain: nrdB, nrdF.
2) dADP => dATP. ATP + dADP <=> ADP + dATP (R01137, EC 2.7.4.6). Catalysed by nucleoside-diphosphate kinase: ndk.
3) New starting compound: GDP => dGDP. dGDP + Thioredoxin disulfide + H2O <=> GDP + Thioredoxin (R02019, EC 1.17.4.1). Catalysed by ribonucleoside-diphosphate reductase alpha chain: UM146_03205, UM146_05635; ribonucleoside-diphosphate reductase beta chain: nrdB, nrdF.
4) dGDP => dGTP. ATP + dGDP <=> ADP + dGTP (R01857, EC 2.7.4.6). Catalysed by nucleoside-diphosphate kinase: ndk.
5) New starting compound: CDP => dCDP. dCDP + Thioredoxin disulfide + H2O <=> Thioredoxin + CDP (R02024, EC 1.17.4.1). Catalysed by ribonucleoside-diphosphate reductase alpha chain: UM146_03205, UM146_05635; ribonucleoside-diphosphate reductase beta chain: nrdB, nrdF.
6) dCDP <=> dCTP. ATP + dCDP <=> ADP + dCTP (R02326, EC 2.7.4.6). Catalysed by nucleoside-diphosphate kinase: ndk.
7) New starting compound: UDP => dUDP. Reaction R02018 (UM146_03205, UM146_05635, nrdB, nrdF), as in step 1 of reaction sequence 2.
8) dUDP <=> dUTP. Reaction R02331 (ndk), as in step 2 of reaction sequence 2.

## Reaction sequence 6 (genes listed for only part of it)
1) Uracil <=> 5,6-Dihydrouracil. 5,6-Dihydrouracil + NAD+ <=> Uracil + NADH + H+ (R00977, EC 1.3.1.1). Catalysed by dihydropyrimidine dehydrogenase (NAD+) subunit PreT: UM146_06060; dihydropyrimidine dehydrogenase (NAD+) subunit PreA: UM146_06055.
2) 5,6-Dihydrouracil <=> 3-Ureidopropionate. 5,6-Dihydrouracil + H2O <=> 3-Ureidopropionate (R02269, EC 3.5.2.2). Catalysed by dihydropyrimidinase: UM146_02155.
3) 3-Ureidopropionate => beta-Alanine. Reaction R00905. No gene is listed for this step.
4) New starting compound: Thymine <=> (R)-5,6-Dihydrothymine. (R)-5,6-Dihydrothymine + NAD+ <=> Thymine + NADH + H+ (R11026, EC 1.3.1.1). Catalysed by dihydropyrimidine dehydrogenase (NAD+) subunit PreT: UM146_06060; dihydropyrimidine dehydrogenase (NAD+) subunit PreA: UM146_06055.
5) (R)-5,6-Dihydrothymine <=> (R)-3-Ureidoisobutyrate. (R)-5,6-Dihydrothymine + H2O <=> (R)-3-Ureidoisobutyrate (R03055, EC 3.5.2.2). Catalysed by dihydropyrimidinase: UM146_02155.
6) (R)-3-Ureidoisobutyrate => (R)-3-Amino-2-methylpropanoate. Reaction R04666. No gene is listed for this step.

## Further reactions
* Uracil => UMP. UMP + Diphosphate <=> Uracil + 5-Phospho-alpha-D-ribose 1-diphosphate (R00966, EC 2.4.2.9). Catalysed by uracil phosphoribosyltransferase: upp (UM146_04235).
* UMP => Uridine. UMP + H2O <=> Uridine + Orthophosphate (R00963, EC 3.1.3.5, 3.1.3.-). Catalysed by 5'-nucleotidase: UM146_14230; 5'/3'-nucleotidase: surE (UM146_02835); pyrimidine 5'-nucleotidase: UM146_22620; 5'-nucleotidase / UDP-sugar diphosphatase: ushA (UM146_14960).
* Uridine => UMP. ATP + Uridine <=> ADP + UMP (R00964, EC 2.7.1.48). Catalysed by uridine kinase: UM146_06450.
* Uracil <=> Pseudouridine 5'-phosphate. Uracil + D-Ribose 5-phosphate <=> Pseudouridine 5'-phosphate + H2O (R01055, EC 4.2.1.70). Catalysed by pseudouridylate synthase: UM146_05970.
* UMP => Uracil. UMP + H2O <=> Uracil + D-Ribose 5-phosphate (R12955, EC 3.2.2.10). Catalysed by pyrimidine/purine-5'-nucleotide nucleosidase: UM146_02590.
* Uridine => UMP. UTP + Uridine <=> UDP + UMP (R00967). Catalysed by uridine kinase: UM146_06450.
* Uridine => UMP. GTP + Uridine <=> GDP + UMP (R00968, EC 2.7.1.48). Catalysed by uridine kinase: UM146_06450.
* Uridine => UMP. ITP + Uridine <=> IDP + UMP (R00970). Catalysed by uridine kinase: UM146_06450.
* Uridine => Uracil. Uridine + H2O <=> Uracil + D-Ribose (R01080, EC 3.2.2.8). Catalysed by pyrimidine-specific ribonucleoside hydrolase: rihA (UM146_14295); ribosylpyrimidine nucleosidase: rihB (UM146_05985); non-specific riboncleoside hydrolase: UM146_22920.
* Uridine <=> Uracil. Uridine + Orthophosphate <=> Uracil + alpha-D-Ribose 1-phosphate (R01876, EC 2.4.2.2, 2.4.2.3). Catalysed by uridine phosphorylase: UM146_19385; purine/pyrimidine-nucleoside phosphorylase: UM146_15410.
* Uridine => UMP. dGTP + Uridine <=> dGDP + UMP (R01880). Catalysed by uridine kinase: UM146_06450.
* Uridine => UMP. dTTP + Uridine <=> dTDP + UMP (R02097). Catalysed by uridine kinase: UM146_06450.
* Uridine => UMP. dCTP + Uridine <=> dCDP + UMP (R02327). Catalysed by uridine kinase: UM146_06450.
* Uridine => UMP. dUTP + Uridine <=> dUDP + UMP (R02332). Catalysed by uridine kinase: UM146_06450.
* dUMP => dUDP. ATP + dUMP <=> ADP + dUDP (R02098, EC 2.7.4.9). Catalysed by dTMP kinase: tmk.
* dUMP => Deoxyuridine. dUMP + H2O <=> Deoxyuridine + Orthophosphate (R02102, EC 3.1.3.5, 3.1.3.89, 3.1.3.-). Catalysed by 5'-nucleotidase: UM146_14230; 5'/3'-nucleotidase: surE; 5'-nucleotidase: UM146_03330; 5'-deoxynucleotidase: UM146_05360; pyrimidine 5'-nucleotidase: UM146_22620; 5'-nucleotidase / UDP-sugar diphosphatase: ushA.
* Deoxyuridine => dUMP. ATP + Deoxyuridine <=> ADP + dUMP (R02099, EC 2.7.1.21). Catalysed by thymidine kinase: UM146_10880.
* Deoxyuridine <=> Uracil. Deoxyuridine + Orthophosphate <=> Uracil + 2-Deoxy-D-ribose 1-phosphate (R02484, EC 2.4.2.3, 2.4.2.4). Catalysed by uridine phosphorylase: UM146_19385; thymidine phosphorylase: deoA (UM146_22670).
* dTMP => Thymidine. dTMP + H2O <=> Thymidine + Orthophosphate (R01569, EC 3.1.3.5, 3.1.3.89, 3.1.3.-). Catalysed by 5'-nucleotidase: UM146_14230; 5'/3'-nucleotidase: surE; 5'-nucleotidase: UM146_03330; 5'-deoxynucleotidase: UM146_05360; pyrimidine 5'-nucleotidase: UM146_22620; 5'-nucleotidase / UDP-sugar diphosphatase: ushA.
* Thymidine => dTMP. ATP + Thymidine <=> ADP + dTMP (R01567, EC 2.7.1.21). Catalysed by thymidine kinase: UM146_10880.
* dTMP => Thymine. dTMP + H2O <=> Thymine + 2-Deoxy-D-ribose 1-phosphate (R12956, EC 3.2.2.10). Catalysed by pyrimidine/purine-5'-nucleotide nucleosidase: UM146_02590.
* Thymidine <=> Thymine + 2-Deoxy-D-ribose 1-phosphate. Thymidine + Orthophosphate <=> Thymine + 2-Deoxy-D-ribose 1-phosphate (R01570, EC 2.4.2.2, 2.4.2.4). Catalysed by thymidine phosphorylase: deoA; purine/pyrimidine-nucleoside phosphorylase: UM146_15410.
* dTTP => dTMP. dTTP + H2O <=> dTMP + Diphosphate (R11323, EC 3.6.1.9, 3.6.1.-). Catalysed by nucleoside triphosphate diphosphatase: mazG (UM146_02665); nucleoside triphosphate pyrophosphatase: UM146_00175.
* Ureidoacrylate => Aminoacrylate + Carbamate. Ureidoacrylate + H2O <=> Aminoacrylate + Carbamate (R09980, EC 3.5.1.110). Catalysed by ureidoacrylate peracid hydrolase: UM146_12555.
* UTP => UMP. UTP + H2O <=> UMP + Diphosphate (R00662, EC 3.6.1.9, 3.6.1.-). Catalysed by nucleoside triphosphate diphosphatase: mazG; nucleoside triphosphate pyrophosphatase: UM146_00175; UTP pyrophosphatase: UM146_00890.
* UTP => dUTP. UTP + Formate <=> dUTP + CO2 + H2O (R11635, EC 1.1.98.6). Catalysed by ribonucleoside-triphosphate reductase (formate): UM146_21450.
* CTP => CMP. CTP + H2O <=> CMP + Diphosphate (R00515, EC 3.6.1.65, 3.6.1.9, 3.6.1.-). Catalysed by nucleoside triphosphate diphosphatase: mazG; nucleoside triphosphate pyrophosphatase: UM146_00175; (d)CTP diphosphatase: UM146_08345.
* CMP => Cytosine. CMP + H2O <=> Cytosine + D-Ribose 5-phosphate (R00510, EC 3.2.2.10). Catalysed by pyrimidine/purine-5'-nucleotide nucleosidase: UM146_02590.
* Cytosine => Uracil. Cytosine + H2O <=> Uracil + Ammonia (R00974, EC 3.5.4.1). Catalysed by cytosine/creatinine deaminase: UM146_15600.
* Cytosine <=> Cytidine. Cytidine + Orthophosphate <=> Cytosine + alpha-D-Ribose 1-phosphate (R02296, EC 2.4.2.2). Catalysed by purine/pyrimidine-nucleoside phosphorylase: UM146_15410.
* Cytidine => CMP. ATP + Cytidine <=> ADP + CMP (R00513, EC 2.7.1.48). Catalysed by uridine kinase: UM146_06450.
* CMP => Cytidine. CMP + H2O <=> Cytidine + Orthophosphate (R00511, EC 3.1.3.5, 3.1.3.-). Catalysed by 5'-nucleotidase: UM146_14230; 5'/3'-nucleotidase: surE; pyrimidine 5'-nucleotidase: UM146_22620; 5'-nucleotidase / UDP-sugar diphosphatase: ushA.
* Cytidine => CMP. UTP + Cytidine <=> UDP + CMP (R00516). Catalysed by uridine kinase: UM146_06450.
* CMP <=> CDP. ATP + CMP <=> ADP + CDP (R00512, EC 2.7.4.25). Catalysed by CMP/dCMP kinase: cmk (UM146_13000).
* dCTP => dCMP. dCTP + H2O <=> dCMP + Diphosphate (R01668, EC 3.6.1.65). Catalysed by (d)CTP diphosphatase: UM146_08345.
* dCMP => Deoxycytidine. dCMP + H2O <=> Deoxycytidine + Orthophosphate (R01664, EC 3.1.3.5, 3.1.3.89, 3.1.3.-). Catalysed by 5'-nucleotidase: UM146_14230; 5'/3'-nucleotidase: surE; 5'-nucleotidase: UM146_03330; 5'-deoxynucleotidase: UM146_05360; pyrimidine 5'-nucleotidase: UM146_22620; 5'-nucleotidase / UDP-sugar diphosphatase: ushA.
* dCMP <=> dCDP. ATP + dCMP <=> ADP + dCDP (R01665, EC 2.7.4.25). Catalysed by CMP/dCMP kinase: cmk.
* 2'-Deoxy-5-hydroxymethylcytidine-5'-diphosphate => 2'-Deoxy-5-hydroxymethylcytidine-5'-triphosphate. 2'-Deoxy-5-hydroxymethylcytidine-5'-diphosphate + ATP <=> 2'-Deoxy-5-hydroxymethylcytidine-5'-triphosphate + ADP (R00139, EC 2.7.4.6). Catalysed by nucleoside-diphosphate kinase: ndk.
* Deoxycytidine => Deoxyuridine. Deoxycytidine + H2O <=> Deoxyuridine + Ammonia (R02485, EC 3.5.4.5). Catalysed by cytidine deaminase: UM146_06075.
* dCTP => dUTP. dCTP + H2O <=> dUTP + Ammonia (R02325, EC 3.5.4.13). Catalysed by dCTP deaminase: dcd (UM146_06455).
* Cytidine => CMP. GTP + Cytidine <=> GDP + CMP (R00517, EC 2.7.1.48). Catalysed by uridine kinase: UM146_06450.
* Cytidine => CMP. dATP + Cytidine <=> dADP + CMP (R01548). Catalysed by uridine kinase: UM146_06450.
* Cytidine => Uridine. Cytidine + H2O <=> Uridine + Ammonia (R01878, EC 3.5.4.5). Catalysed by cytidine deaminase: UM146_06075.
* Cytidine => CMP. dGTP + Cytidine <=> dGDP + CMP (R02091). Catalysed by uridine kinase: UM146_06450.
* Cytidine => Cytosine. Cytidine + H2O <=> Cytosine + D-Ribose (R02137, EC 3.2.2.8). Catalysed by pyrimidine-specific ribonucleoside hydrolase: rihA; ribosylpyrimidine nucleosidase: rihB; non-specific riboncleoside hydrolase: UM146_22920.
* Cytidine => CMP. dCTP + Cytidine <=> dCDP + CMP (R02371). Catalysed by uridine kinase: UM146_06450.
* Cytidine => CMP. dUTP + Cytidine <=> dUDP + CMP (R02372). Catalysed by uridine kinase: UM146_06450.
* CTP => dCTP. CTP + Formate <=> dCTP + CO2 + H2O (R11636, EC 1.1.98.6). Catalysed by ribonucleoside-triphosphate reductase (formate): UM146_21450.
* 5-Methylcytosine => Thymine. 5-Methylcytosine + H2O <=> Thymine + Ammonia (R01411, EC 3.5.4.1). Catalysed by cytosine/creatinine deaminase: UM146_15600.
* Pseudouridine => Pseudouridine 5'-phosphate. ATP + Pseudouridine <=> ADP + Pseudouridine 5'-phosphate (R03315, EC 2.7.1.83). Catalysed by pseudouridine kinase: UM146_05965.
* 2',3'-Cyclic UMP => 3'-UMP. 2',3'-Cyclic UMP + H2O <=> 3'-UMP (R03538, EC 3.1.4.16). Catalysed by 2',3'-cyclic-nucleotide 2'-phosphodiesterase / 3'-nucleotidase: cpdB (UM146_21350).
* 3'-UMP => Uridine. 3'-UMP + H2O <=> Uridine + Orthophosphate (R01877, EC 3.1.3.6). Catalysed by 2',3'-cyclic-nucleotide 2'-phosphodiesterase / 3'-nucleotidase: cpdB; 5'/3'-nucleotidase: surE.
* 2',3'-Cyclic CMP => 3'-CMP. 2',3'-Cyclic CMP + H2O <=> 3'-CMP (R03929, EC 3.1.4.16). Catalysed by 2',3'-cyclic-nucleotide 2'-phosphodiesterase / 3'-nucleotidase: cpdB.
* 3'-CMP => Cytidine. 3'-CMP + H2O <=> Cytidine + Orthophosphate (R02370, EC 3.1.3.6). Catalysed by 2',3'-cyclic-nucleotide 2'-phosphodiesterase / 3'-nucleotidase: cpdB; 5'/3'-nucleotidase: surE.

## Compounds on the reference map, across all species
UDP; DNA; RNA; CMP; CTP; L-Glutamine; UTP; Urea; beta-Alanine; UMP; Uracil; CDP; 5-Phospho-alpha-D-ribose 1-diphosphate; Carbamoyl phosphate; Thymine; Thymidine; 3-Oxopropanoate; dCMP; Orotate; Uridine; (S)-Dihydroorotate; dTDP; dTMP; dUMP; Cytosine; Malonate; 5,6-Dihydrouracil; N-Carbamoyl-L-aspartate; dCTP; dTTP; dUTP; Cytidine; Deoxyuridine; 2-Deoxy-D-ribose 1-phosphate; dCDP; Barbiturate; Deoxycytidine; 3',5'-Cyclic CMP; 3-Hydroxypropanoate; Orotidine 5'-phosphate; Pseudouridine 5'-phosphate; (R)-3-Amino-2-methylpropanoate; dUDP; 3'-UMP; Carbamate; Pseudouridine; Methylmalonate; 2',3'-Cyclic CMP; 2',3'-Cyclic UMP; 5-Methylcytosine; 3-Ureidopropionate; 5-Hydroxymethyldeoxycytidylate; 5-Methylbarbiturate; 3'-CMP; P1,P4-Bis(5'-uridyl) tetraphosphate; 2'-Deoxy-5-hydroxymethylcytidine-5'-diphosphate; 2'-Deoxy-5-hydroxymethylcytidine-5'-triphosphate; 3-Oxo-3-ureidopropanoate; (Z)-3-Ureidoacrylate peracid; (Z)-3-Peroxyaminoacrylate; Aminoacrylate; Ureidoacrylate; 3-Oxo-3-ureidoisobutyrate; (R)-5,6-Dihydrothymine; (R)-3-Ureidoisobutyrate; 3',5'-Cyclic UMP

The pathway described above: Pyrimidine metabolism - Escherichia coli UM146
KEGG pathway elu00240
Class: Metabolism > Nucleotide metabolism

## Modules complete in this genome
* De novo pyrimidine biosynthesis, glutamine (+ PRPP) => UMP (M00051)
* Pyrimidine ribonucleotide biosynthesis, UMP => UDP/UTP,CDP/CTP (M00052)
* Deoxyribonucleotide biosynthesis, ADP/GDP/CDP/UDP => dATP/dGTP/dCTP/dUTP (M00053)
* Pyrimidine deoxyribonucleotide biosynthesis, UDP => dTTP (M00938)
* Pyrimidine degradation, uracil => 3-hydroxypropanoate (M00939)

## Related pathways
* Pentose phosphate pathway; Arginine biosynthesis; Alanine, aspartate and glutamate metabolism; Valine, leucine and isoleucine degradation; beta-Alanine metabolism
